starchdegradation in an organism or community that the file does not name
Subsystem of PlantCoreMetabolism v2.0.0 (sshameer/Sorghum), a genome-scale metabolic model of an organism or community that the file does not name. It holds 5 reactions.

1. RXN-1826:starch phosphorylase (RXN_1826_p), EC 2.4.1.1
   Pi + STARCH → GLC-1-P  (plastid)

2. PHOSPHOGLUCMUT-RXN:|Phosphoglucomutase| (PHOSPHOGLUCMUT_RXN_p), EC 5.4.2.2
   GLC-1-P ⇌ GLC-6-P  (plastid)

3. PHOSPHOGLUCMUT-RXN:|Phosphoglucomutase| (PHOSPHOGLUCMUT_RXN_c), EC 5.4.2.2
   GLC-1-P ⇌ GLC-6-P  (cytoplasm)

4. RXN-1827:NIL (RXN_1827_p), EC 3.2.1.2
   2 STARCH + H2O → MALTOSE  (plastid)

5. RXN-2141:NIL (RXN_2141_p), EC 3.2.1.20
   H2O + MALTOSE → 2 beta-D-Glucose  (plastid)